Path2Models BMID000000141463: Reactions with no subsystem (part 2 of 3)
Organism: Streptococcus pyogenes serotype M18 (strain MGAS8232)
477 reactions and 249 genes.

161. MNXR24130_i, EC 1.1.1.100
   H(+) + a 3-oxo-cis-Δ5-dodecenoyl-[acp] + NADPH ⇌ a 3R-hydroxy cis Δ5-dodecenoyl-[acp] + NADP(+)  (intracellular)
   Genes: MetaCyc_GHJG_425_MONOMER or MetaCyc_GHJG_1572_MONOMER

162. MNXR24131_i, EC 4.2.1.59
   a trans-Δ3-cis-Δ5-dodecenoyl-[acp] + H2O ⇌ a 3R-hydroxy cis Δ5-dodecenoyl-[acp]  (intracellular)

163. MNXR64011_i, EC 1.1.1.100
   H(+) + a cis,cis-delta13,31-3-oxo-C50:2-[acp] + NADPH ⇌ a cis,cis-delta13,31-3-hydroxy C50:2-[acp] + NADP(+)  (intracellular)
   Genes: MetaCyc_GHJG_425_MONOMER or MetaCyc_GHJG_1572_MONOMER

164. MNXR23868_i, EC 1.1.1.100
   H(+) + NADPH + a 3-oxo-octanoyl-[acp] ⇌ a (R)-3-hydroxyoctanoyl-[acp] + NADP(+)  (intracellular)

165. MNXR20007_i, EC 4.2.1.59
   H2O + a trans oct-2-enoyl-[acp] ⇌ a (R)-3-hydroxyoctanoyl-[acp]  (intracellular)

166. MNXR64037_i, EC 1.1.1.100
   H(+) + a cis,cis-delta9,21-3-oxo-C40:2-[acp] + NADPH ⇌ a cis,cis-delta9,21-3-hydroxyC40:2-[acp] + NADP(+)  (intracellular)
   Genes: MetaCyc_GHJG_425_MONOMER or MetaCyc_GHJG_1572_MONOMER

167. MNXR64025_i, EC 1.1.1.100
   H(+) + a cis,cis-delta17,35-3-oxo-C54:2-[acp] + NADPH ⇌ a cis,cis-delta17,35-3-hydroxyC54:2-[acp] + NADP(+)  (intracellular)
   Genes: MetaCyc_GHJG_425_MONOMER or MetaCyc_GHJG_1572_MONOMER

168. MNXR64058_i, EC 1.1.1.100
   H(+) + a cis,cis-delta5,17-3-oxo-C36:2-[acp] + NADPH ⇌ a cis,cis-delta5,17-3-hydroxyC36:2[acp] + NADP(+)  (intracellular)
   Genes: MetaCyc_GHJG_425_MONOMER or MetaCyc_GHJG_1572_MONOMER

169. MNXR64075_i, EC 1.1.1.100
   H(+) + a cis,cis-delta11,23-3-oxo-C42:2-[acp] + NADPH ⇌ a cis,cis-delta11,23-3-hydroxyC42:2-[acp] + NADP(+)  (intracellular)
   Genes: MetaCyc_GHJG_425_MONOMER or MetaCyc_GHJG_1572_MONOMER

170. MNXR24132_i, EC 1.3.1.10
   H(+) + a trans-Δ3-cis-Δ5-dodecenoyl-[acp] + NADPH ⇌ a cis-Δ5-dodecenoyl-[acp] + NADP(+)  (intracellular)

171. MNXR37315_i, EC 2.3.1.41
   a 3-oxo-cis-Δ7-tetradecenoyl-[acp] + CO(2) + holo-[acyl-carrier protein] ⇌ a cis-Δ5-dodecenoyl-[acp] + a malonyl-[acp]  (intracellular)
   Genes: MetaCyc_GHJG_1571_MONOMER or MetaCyc_GHJG_1576_MONOMER

172. RXN3O-1803
   a palmitoyl-[acp] + a malonyl-[acp] ⇌ a 3-oxo-stearoyl-[acp] + CO(2) + holo-[acyl-carrier protein]  (intracellular)
   Genes: MetaCyc_GHJG_1571_MONOMER or MetaCyc_GHJG_1576_MONOMER

173. MNXR63788_i, EC 2.3.1.41
   H(+) + a palmitoyl-[acp] + malonyl-CoA ⇌ a 3-oxo-stearoyl-[acp] + CoA + CO(2)  (intracellular)
   Genes: MetaCyc_GHJG_1571_MONOMER or MetaCyc_GHJG_1576_MONOMER

174. pyruvate carboxy-lyase (acetaldehyde-forming), EC 4.1.1.1, 4.1.1.7, 4.1.1.72, 4.1.1.74, 4.1.1.82
   H(+) + pyruvate ⇌ CO(2) + acetaldehyde  (intracellular)
   Genes: MetaCyc_GHJG_979_MONOMER

175. MNXR62271_i, EC 1.1.5.5
   ethanol + L-glutamine residue ⇌ an ubiquinol + acetaldehyde  (intracellular)
   Genes: MetaCyc_GHJG_70_MONOMER or MetaCyc_GHJG_71_MONOMER

176. MNXR63900_i, EC 1.1.5.3
   L-glutamine residue + sn-glycerol 3-phosphate(2-) ⇌ an ubiquinol + glycerone phosphate  (intracellular)
   Genes: MetaCyc_GHJG_1460_MONOMER

177. MNXR63948_i, EC 1.3.5.2, 1.3.99.11
   (S)-dihydroorotate + L-glutamine residue ⇌ an ubiquinol + orotate  (intracellular)

178. Phosphoenolpyruvate:glycerone phosphotransferase, EC 2.7.1.121
   pyruvate + glycerone phosphate ⇌ glycerone + phosphoenolpyruvate  (intracellular)
   Genes: MetaCyc_GHJG_496_MONOMER or MetaCyc_GHJG_497_MONOMER

179. MNXR37937_i, EC 4.1.2.-
   glycerone + D-glyceraldehyde 3-phosphate ⇌ beta-D-fructofuranose 6-phosphate(2-)  (intracellular)
   Genes: MetaCyc_GHJG_1805_MONOMER

180. MNXR37417_i, EC 2.7.1.4
   H(+) + ADP + beta-D-fructofuranose 6-phosphate(2-) ⇌ keto-D-fructose + ATP  (intracellular)
   Genes: MetaCyc_GHJG_1615_MONOMER

181. MNXR6776_i, EC 4.1.1.31
   oxaloacetate + phosphate ⇌ bicarbonate + phosphoenolpyruvate  (intracellular)
   Genes: MetaCyc_GHJG_570_MONOMER

182. MNXR62331_i, EC 1.2.1.27
   H(+) + NADH(2-) + bicarbonate + propanoyl-CoA ⇌ CoA + H2O + NAD(+) + (S)-methylmalonate semialdehyde  (intracellular)
   Genes: MetaCyc_GHJG_1201_MONOMER

183. RXN-14056
   (R)-methylmalonate-semialdehyde ⇌ (S)-methylmalonate semialdehyde  (intracellular)

184. MNXR21100_i, EC 1.1.1.1
   H(+) + NADH(2-) + 3-methoxy-4-hydroxyphenylglycolaldehyde ⇌ 3-methoxy-4-hydroxyphenylglycol + NAD(+)  (intracellular)
   Genes: MetaCyc_GHJG_70_MONOMER or MetaCyc_GHJG_71_MONOMER

185. RXN66-478
   phytol + NAD(+) ⇌ phytenal: C20H38O + NADH(2-) + H(+)  (intracellular)
   Genes: MetaCyc_GHJG_70_MONOMER or MetaCyc_GHJG_71_MONOMER

186. 3-Methylbutanol:NAD(P) oxidoreductase, EC 1.1.1.1, 1.1.1.265
   H(+) + NADH(2-) + 3-methylbutanal ⇌ isoamylol + NAD(+)  (intracellular)
   Genes: MetaCyc_GHJG_70_MONOMER or MetaCyc_GHJG_71_MONOMER

187. MNXR22689_i, EC 1.1.1.1
   H(+) + NADH(2-) + 3-indoleglycolaldehyde ⇌ NAD(+) + indole-3-glycol  (intracellular)
   Genes: MetaCyc_GHJG_70_MONOMER or MetaCyc_GHJG_71_MONOMER

188. MNXR22890_i, EC 1.1.1.1
   H(+) + NADH(2-) + isobutyraldehyde ⇌ isobutanol + NAD(+)  (intracellular)
   Genes: MetaCyc_GHJG_70_MONOMER or MetaCyc_GHJG_71_MONOMER

189. MNXR22908_i, EC 1.1.1.1
   H(+) + NADH(2-) + 2-methylbutanal ⇌ 2-methylbutan-1-ol + NAD(+)  (intracellular)
   Genes: MetaCyc_GHJG_70_MONOMER or MetaCyc_GHJG_71_MONOMER

190. MNXR21032_i, EC 1.1.1.1
   H(+) + NADH(2-) + (5-hydroxyindol-3-yl)acetaldehyde ⇌ NAD(+) + 5-hydroxytryptophol  (intracellular)
   Genes: MetaCyc_GHJG_70_MONOMER or MetaCyc_GHJG_71_MONOMER

191. (S)-3-methyl-2-oxopentanoate:NAD+ 2-oxidoreductase (CoA-methylbutanoylating), EC 1.2.1.-, 1.2.1.25
   CoA + (S)-3-methyl-2-oxovalerate + NAD(+) ⇌ NADH(2-) + CO(2) + 2-methylbutanoyl-CoA  (intracellular)
   Genes: MetaCyc_GHJG_869_MONOMER

192. MNXR37192_i, EC 2.3.1.168
   2-methylbutanoyl-CoA + an [apo BCAA dehydrogenase E2 protein] N6-dihydrolipoyl-L-lysine ⇌ [lipoamide acyltransferase] N6-S-[2-methylbutanoyl]dihydrolipoyl-L-lysine + CoA  (intracellular)

193. MNXR20554_i, EC 1.2.4.4
   (S)-3-methyl-2-oxovalerate + an [apo BCAA dehydrogenase E2 protein] N6-lipoyl-L-lysine ⇌ [lipoamide acyltransferase] N6-S-[2-methylbutanoyl]dihydrolipoyl-L-lysine + CO(2)  (intracellular)
   Genes: MetaCyc_GHJG_870_MONOMER

194. MNXR63792_i, EC 2.3.1.41
   H(+) + a butyryl-[acp] + malonyl-CoA ⇌ CoA + CO(2) + a 3-oxo-hexanoyl-[acp]  (intracellular)
   Genes: MetaCyc_GHJG_1571_MONOMER or MetaCyc_GHJG_1576_MONOMER

195. MNXR37880_i, EC 2.3.1.41
   CO(2) + a 3-oxo-hexanoyl-[acp] + holo-[acyl-carrier protein] ⇌ a butyryl-[acp] + a malonyl-[acp]  (intracellular)
   Genes: MetaCyc_GHJG_1571_MONOMER or MetaCyc_GHJG_1576_MONOMER

196. MNXR23948_i, EC 1.3.1.9
   H(+) + NADH(2-) + a crotonyl-[acp] ⇌ a butyryl-[acp] + NAD(+)  (intracellular)

197. Secondary_alcohol:NAD+ oxidoreductase, EC 1.1.1.1, 1.1.1.-
   H(+) + NADH(2-) + ketone ⇌ a secondary alcohol + NAD(+)  (intracellular)
   Genes: MetaCyc_GHJG_70_MONOMER or MetaCyc_GHJG_71_MONOMER or MetaCyc_GHJG_919_MONOMER

198. MNXR61443_i, EC 1.1.1.178
   H(+) + NADH(2-) + 2-methylacetoacetyl-CoA(4-) ⇌ 2-methyl-3-hydroxybutyryl-CoA + NAD(+)  (intracellular)
   Genes: MetaCyc_GHJG_1572_MONOMER

199. MNXR64201_i, EC 4.2.1.17
   H2O + 2-methylbut-2-enoyl-CoA ⇌ 2-methyl-3-hydroxybutyryl-CoA  (intracellular)
   Genes: MetaCyc_GHJG_1578_MONOMER

200. MNXR62107_i, EC 1.8.1.-
   H2O + NAD(+) + a primary alcohol ⇌ H(+) + NADH(2-) + alkyl hydroperoxide  (intracellular)
   Genes: MetaCyc_GHJG_1827_MONOMER

201. MNXR22348_i
   NADH(2-) + H2O ⇌ (6S)-6beta-hydroxy-1,4,5,6-tetrahydronicotinamide adenine dinucleotide  (intracellular)

202. MNXR22349_i
   NADH(2-) + H2O ⇌ (6R)-6beta-hydroxy-1,4,5,6-tetrahydronicotinamide adenine dinucleotide  (intracellular)

203. MNXR61473_i, EC 1.8.1.4
   H(+) + NADH(2-) + a [lipoyl-carrier protein] N6-lipoyl-L-lysine ⇌ a [lipoyl-carrier protein] N6-dihydrolipoyl-L-lysine + NAD(+)  (intracellular)
   Genes: MetaCyc_GHJG_871_MONOMER

204. MNXR22917_i, EC 1.8.1.4
   H(+) + NADH(2-) + a [2-oxoglutarate dehydrogenase E2 protein] N6-lipoyl-L-lysine ⇌ a [2-oxoglutarate dehydrogenase E2 protein] N6-dihydrolipoyl-L-lysine + NAD(+)  (intracellular)

205. MNXR24110_i, EC 1.8.1.4
   H(+) + NADH(2-) + a [pyruvate dehydrogenase E2 protein] N6-lipoyl-L-lysine ⇌ a [pyruvate dehydrogenase E2 protein] N6-dihydrolipoyl-L-lysine + NAD(+)  (intracellular)

206. MNXR24111_i, EC 2.3.1.12
   CoA + a [pyruvate dehydrogenase E2 protein] N6-S-acetyldihydrolipoyl-L-lysine ⇌ a [pyruvate dehydrogenase E2 protein] N6-dihydrolipoyl-L-lysine + acetyl-CoA(4-)  (intracellular)

207. MNXR63213_i, EC 2.3.1.174
   CoA + 3-oxoadipyl-CoA(5-) ⇌ acetyl-CoA(4-) + succinyl-CoA  (intracellular)
   Genes: MetaCyc_GHJG_1424_MONOMER

208. MNXR61984_i, EC 2.3.3.10
   H2O + acetyl-CoA(4-) + acetoacetyl-CoA ⇌ H(+) + CoA + (3S)-3-hydroxy-3-methylglutaryl-CoA(5-)  (intracellular)
   Genes: MetaCyc_GHJG_804_MONOMER

209. MNXR62028_i, EC 2.3.1.9
   CoA + 2-methylacetoacetyl-CoA(4-) ⇌ acetyl-CoA(4-) + propanoyl-CoA  (intracellular)
   Genes: MetaCyc_GHJG_159_MONOMER or MetaCyc_GHJG_501_MONOMER or MetaCyc_GHJG_1424_MONOMER

210. MNXR62031_i, EC 4.1.1.41
   H(+) + (S)-methylmalonyl-CoA ⇌ CO(2) + propanoyl-CoA  (intracellular)
   Genes: MetaCyc_GHJG_972_MONOMER or MetaCyc_GHJG_973_MONOMER

211. MNXR63862_i, EC 4.1.1.41
   H(+) + (R)-methylmalonyl-CoA ⇌ CO(2) + propanoyl-CoA  (intracellular)
   Genes: MetaCyc_GHJG_972_MONOMER or MetaCyc_GHJG_973_MONOMER

212. MNXR62625_i, EC 2.3.1.9
   CoA + β-ketovaleryl-CoA ⇌ acetyl-CoA(4-) + propanoyl-CoA  (intracellular)
   Genes: MetaCyc_GHJG_159_MONOMER or MetaCyc_GHJG_501_MONOMER or MetaCyc_GHJG_1424_MONOMER

213. MNXR61851_i, EC 2.3.1.9
   CoA + acetoacetyl-CoA ⇌ 2 acetyl-CoA(4-)  (intracellular)
   Genes: MetaCyc_GHJG_159_MONOMER or MetaCyc_GHJG_501_MONOMER or MetaCyc_GHJG_1424_MONOMER

214. MNXR61852_i, EC 6.4.1.2
   H(+) + ADP + phosphate + malonyl-CoA ⇌ acetyl-CoA(4-) + ATP + bicarbonate  (intracellular)
   Genes: MetaCyc_GHJG_978_MONOMER or MetaCyc_GHJG_1566_MONOMER or MetaCyc_GHJG_1567_MONOMER or MetaCyc_GHJG_1568_MONOMER or MetaCyc_GHJG_1570_MONOMER

215. MNXR20175_i, EC 6.3.4.14
   H(+) + a carboxylated-biotinylated [BCCP dimer] + ADP + phosphate ⇌ ATP + bicarbonate + a biotinylated [BCCP dimer]  (intracellular)

216. R07641, EC 6.3.4.16, 6.3.5.5
   2 H(+) + carbamoyl phosphate(2-) + 2 ADP + phosphate ⇌ NH4(+) + 2 ATP + bicarbonate  (intracellular)
   Genes: MetaCyc_GHJG_765_MONOMER or MetaCyc_GHJG_766_MONOMER

217. Cystathionine L-homocysteine-lyase (deaminating), EC 4.4.1.8
   H2O + cystathionine ⇌ homocysteine zwitterion + NH4(+) + pyruvate  (intracellular)
   Genes: spyM18_0170

218. MNXR37249_i, EC 3.5.4.8
   H2O + 4-aminoimidazole ⇌ 2 H(+) + NH4(+) + 4-imidazolone  (intracellular)

219. MNXR37275_i, EC 3.5.2.-
   H(+) + H2O + 4-imidazolone ⇌ N-formimidoylglycine zwitterion  (intracellular)

220. MNXR24226_i
   H(+) + NH4(+) ⇌ NH4(+)  (intracellular)

221. MNXR63351_i
   2 H(+) + H2O + dioxygen + 4-Imidazolone-5-propanoate ⇌ NH4(+) + formate + 4-oxoglutaramate  (intracellular)

222. MNXR22864_i
   H2O + formyl-isoglutamine ⇌ formate + L-isoglutamine  (intracellular)

223. MNXR22734_i, EC 6.3.4.3
   ADP + an N10-formyl-tetrahydrofolate + phosphate ⇌ a tetrahydrofolate-glutamate + ATP + formate  (intracellular)
   Genes: MetaCyc_GHJG_1004_MONOMER or MetaCyc_GHJG_1833_MONOMER

224. glycinamide ribonucleotide transformylase, EC 2.1.2.-
   H(+) + N(2)-formyl-N(1)-(5-phospho-D-ribosyl)glycinamide(2-) + ADP + phosphate ⇌ ATP + formate + N(1)-(5-phospho-D-ribosyl)glycinamide(1-)  (intracellular)
   Genes: MetaCyc_GHJG_61_MONOMER

225. R09094
   H(+) + formate ⇌ CO(2) + H2  (intracellular)

226. MNXR63219_i
   H(+) + a 2(R)-hydroperoxy fatty acid ⇌ CO(2) + H2O + fatty aldehyde  (intracellular)

227. MNXR64033_i, EC 2.3.1.41
   a cis-delta7-C26:1-[acp] + a malonyl-[acp] ⇌ a cis-delta9-3-oxo-C28:1-[acp] + CO(2) + holo-[acyl-carrier protein]  (intracellular)
   Genes: MetaCyc_GHJG_1571_MONOMER or MetaCyc_GHJG_1576_MONOMER

228. MNXR37413_i, EC 2.3.1.41
   a 3-oxo-pimelyl-[acp] methyl ester + CO(2) + holo-[acyl-carrier protein] ⇌ a glutaryl-[acp] methyl ester + a malonyl-[acp]  (intracellular)
   Genes: MetaCyc_GHJG_1571_MONOMER or MetaCyc_GHJG_1576_MONOMER

229. MNXR64084_i, EC 2.3.1.41
   a cis-delta15-C34:1-[acp] + a malonyl-[acp] ⇌ a cis-delta17-3-oxo-C36:1-[acp] + CO(2) + holo-[acyl-carrier protein]  (intracellular)
   Genes: MetaCyc_GHJG_1571_MONOMER or MetaCyc_GHJG_1576_MONOMER

230. MNXR36837_i, EC 2.3.1.41
   CO(2) + a 3-oxoacyl-[acp] + holo-[acyl-carrier protein] ⇌ a 2,3,4-saturated fatty acyl-[acp] + a malonyl-[acp]  (intracellular)
   Genes: MetaCyc_GHJG_1571_MONOMER or MetaCyc_GHJG_1576_MONOMER

231. MNXR20330_i, EC 1.3.1.9
   H(+) + NADH(2-) + a trans-2-enoyl-[acyl-carrier protein] ⇌ a 2,3,4-saturated fatty acyl-[acp] + NAD(+)  (intracellular)

232. MNXR20331_i, EC 1.3.1.10
   H(+) + a trans-2-enoyl-[acyl-carrier protein] + NADPH ⇌ NADP(+) + a 2,3,4-saturated fatty acyl-[acp]  (intracellular)

233. MNXR63931_i, EC 2.3.1.51
   a 1,2-diacylglycerol-3-phosphate + holo-[acyl-carrier protein] ⇌ 1-acyl-sn-glycerol 3-phosphate + a 2,3,4-saturated fatty acyl-[acp]  (intracellular)

234. acyl-ACP:sn-glycerol-3-phosphate 1-O-acyltransferase, EC 2.3.1.15
   sn-glycerol 3-phosphate(2-) + acyl-[acyl-carrier protein] ⇌ 1-acyl-sn-glycerol 3-phosphate + holo-[acyl-carrier protein]  (intracellular)
   Genes: MetaCyc_GHJG_50_MONOMER or MetaCyc_GHJG_827_MONOMER

235. acyl-ACP:1-acyl-sn-glycerol-3-phosphate 2-O-acyltransferase, EC 2.3.1.51
   a 1,2-diacylglycerol-3-phosphate + holo-[acyl-carrier protein] ⇌ 1-acyl-sn-glycerol 3-phosphate + acyl-[acyl-carrier protein]  (intracellular)
   Genes: MetaCyc_GHJG_1230_MONOMER

236. MNXR61508_i, EC 2.3.1.41
   CO(2) + a 3-oxoacyl-[acp] + holo-[acyl-carrier protein] ⇌ a malonyl-[acp] + acyl-[acyl-carrier protein]  (intracellular)
   Genes: MetaCyc_GHJG_1571_MONOMER or MetaCyc_GHJG_1576_MONOMER

237. MNXR64009_i, EC 2.3.1.41
   a cis-delta17-C36:1-[acp] + a malonyl-[acp] ⇌ a cis-delta19-3-oxo-C38:1-[acp] + CO(2) + holo-[acyl-carrier protein]  (intracellular)
   Genes: MetaCyc_GHJG_1571_MONOMER or MetaCyc_GHJG_1576_MONOMER

238. MNXR64020_i, EC 2.3.1.41
   a cis-delta11-3-oxo-C30:1-[acp] + CO(2) + holo-[acyl-carrier protein] ⇌ a cis-delta9-C28:1-[acp] + a malonyl-[acp]  (intracellular)
   Genes: MetaCyc_GHJG_1571_MONOMER or MetaCyc_GHJG_1576_MONOMER

239. MNXR64045_i, EC 2.3.1.41
   a cis-delta5-C24:1-[acp] + a malonyl-[acp] ⇌ a cis-delta7-3-oxo-C26:1-[acp] + CO(2) + holo-[acyl-carrier protein]  (intracellular)
   Genes: MetaCyc_GHJG_1571_MONOMER or MetaCyc_GHJG_1576_MONOMER

240. MNXR37885_i, EC 2.3.1.41
   CO(2) + a 3-oxo-palmitoyl-[acp] + holo-[acyl-carrier protein] ⇌ a myristoyl-[acp] + a malonyl-[acp]  (intracellular)

241. MNXR63797_i, EC 2.3.1.41
   H(+) + a myristoyl-[acp] + malonyl-CoA ⇌ CoA + CO(2) + a 3-oxo-palmitoyl-[acp]  (intracellular)
   Genes: MetaCyc_GHJG_1571_MONOMER or MetaCyc_GHJG_1576_MONOMER

242. MNXR64034_i, EC 2.3.1.41
   a cis-delta11-C30:1-[acp] + a malonyl-[acp] ⇌ a cis-delta13-3-oxo-C32:1-[acp] + CO(2) + holo-[acyl-carrier protein]  (intracellular)
   Genes: MetaCyc_GHJG_1571_MONOMER or MetaCyc_GHJG_1576_MONOMER

243. MNXR64047_i, EC 2.3.1.41
   a cis-delta13-C32:1-[acp] + a malonyl-[acp] ⇌ a cis-delta15-3-oxo-C34:1-[acp] + CO(2) + holo-[acyl-carrier protein]  (intracellular)
   Genes: MetaCyc_GHJG_1571_MONOMER or MetaCyc_GHJG_1576_MONOMER

244. MNXR64038_i, EC 2.3.1.41
   a cis-docos-3-enoyl-[acp] + a malonyl-[acp] ⇌ a cis-delta5-3-oxo-C24:1-[acp] + CO(2) + holo-[acyl-carrier protein]  (intracellular)
   Genes: MetaCyc_GHJG_1571_MONOMER or MetaCyc_GHJG_1576_MONOMER

245. MNXR47463_i, EC 2.3.1.41
   CO(2) + an acetoacetyl-[acp] + holo-[acyl-carrier protein] ⇌ acetyl-[acyl-carrier protein] + a malonyl-[acp]  (intracellular)

246. MNXR62017_i, EC 2.3.1.39
   H(+) + holo-[acyl-carrier protein] + malonyl-CoA ⇌ CoA + a malonyl-[acp]  (intracellular)
   Genes: MetaCyc_GHJG_1573_MONOMER

247. MNXR37931_i
   a cis-Δ3-decenoyl-[acp] + a malonyl-[acp] ⇌ a 3-oxo-cis-Δ5-dodecenoyl-[acp] + CO(2) + holo-[acyl-carrier protein]  (intracellular)

248. MNXR37887_i, EC 3.1.2.14
   H2O + a palmitoyl-[acp] ⇌ H(+) + palmitate + holo-[acyl-carrier protein]  (intracellular)

249. MNXR37790_i
   a 3-oxo-petroslinoyl-[acp] + CO(2) + holo-[acyl-carrier protein] ⇌ a Δ4-hexadecenoyl-[acp] + a malonyl-[acp]  (intracellular)

250. MNXR62388_i, EC 2.3.1.180
   a 3-oxo-glutaryl-[acp] methyl ester + CoA + CO(2) ⇌ a malonyl-[acp] + malonyl-CoA methyl ester  (intracellular)

251. MNXR63775_i, EC 3.1.2.14
   H2O + a stearoyl-[acp] ⇌ H(+) + stearate + holo-[acyl-carrier protein]  (intracellular)

252. MNXR38007_i, EC 2.3.1.51
   1-palmitoyl-sn-glycerol 3-phosphate + a palmitoyl-[acp] ⇌ dipalmitoyl phosphatidate + holo-[acyl-carrier protein]  (intracellular)

253. MNXR63793_i, EC 2.3.1.41
   H(+) + a hexanoyl-[acp] + malonyl-CoA ⇌ CoA + CO(2) + a 3-oxo-octanoyl-[acp]  (intracellular)
   Genes: MetaCyc_GHJG_1571_MONOMER or MetaCyc_GHJG_1576_MONOMER

254. MNXR20389_i, EC 1.4.4.2
   glycine + a [glycine-cleavage complex H protein] N6-lipoyl-L-lysine ⇌ a [glycine-cleavage complex H protein] N6-aminomethyldihydrolipoyl-L-lysine + CO(2)  (intracellular)

255. MNXR61463_i, EC 1.2.4.4
   H(+) + 3-methyl-2-oxobutanoate + an [apo BCAA dehydrogenase E2 protein] N6-lipoyl-L-lysine ⇌ an [apo BCAA dehydrogenase E2 protein] N6-S-[2-methylpropanoyl]dihydrolipoyl-L-lysine + CO(2)  (intracellular)

256. MNXR19382_i, EC 2.3.1.168
   isobutyryl-CoA + an [apo BCAA dehydrogenase E2 protein] N6-dihydrolipoyl-L-lysine ⇌ an [apo BCAA dehydrogenase E2 protein] N6-S-[2-methylpropanoyl]dihydrolipoyl-L-lysine + CoA  (intracellular)

257. 3-methyl-2-oxobutanoate:NAD+ oxidoreductase (CoA-mehtylpropanoylating), EC 1.2.1.25
   CoA + 3-methyl-2-oxobutanoate + NAD(+) ⇌ NADH(2-) + CO(2) + isobutyryl-CoA  (intracellular)
   Genes: MetaCyc_GHJG_869_MONOMER

258. R03758, EC 1.1.1.103
   2 H(+) + L-2-amino-3-oxobutanoate ⇌ ammonioacetone + CO(2)  (intracellular)

259. MNXR22886_i, EC 4.1.1.72
   H(+) + 3-methyl-2-oxobutanoate ⇌ CO(2) + isobutyraldehyde  (intracellular)

260. MNXR24112_i, EC 1.2.4.1
   H(+) + pyruvate + a [pyruvate dehydrogenase E2 protein] N6-lipoyl-L-lysine ⇌ CO(2) + a [pyruvate dehydrogenase E2 protein] N6-S-acetyldihydrolipoyl-L-lysine  (intracellular)

261. MNXR62612_i
   Thiamine diphosphate + a [pyruvate dehydrogenase E2 protein] N6-S-acetyldihydrolipoyl-L-lysine ⇌ a [pyruvate dehydrogenase E2 protein] N6-lipoyl-L-lysine + 2-Hydroxyethyl-ThPP  (intracellular)

262. MNXR62024_i, EC 1.3.8.-
   H(+) + isobutyryl-CoA + FAD ⇌ H(+) + FADH2 + methylacrylyl-CoA  (intracellular)

263. MNXR62029_i, EC 4.2.1.17
   H2O + methylacrylyl-CoA ⇌ 3-hydroxy-2-methylpropanoyl-CoA(4-)  (intracellular)
   Genes: MetaCyc_GHJG_1578_MONOMER

264. 3-Hydroxy-2-methylpropanoyl-CoA hydrolase, EC 3.1.2.4
   H(+) + CoA + 3-hydroxy-2-isobutyrate ⇌ 3-hydroxy-2-methylpropanoyl-CoA(4-) + H2O  (intracellular)
   Genes: MetaCyc_GHJG_1578_MONOMER

265. MNXR22918_i, EC 1.8.1.4
   H(+) + NADH(2-) + an [apo BCAA dehydrogenase E2 protein] N6-lipoyl-L-lysine ⇌ an [apo BCAA dehydrogenase E2 protein] N6-dihydrolipoyl-L-lysine + NAD(+)  (intracellular)

266. Dihydrolipoamide:NAD+ oxidoreductase, EC 1.8.1.4
   H(+) + NADH(2-) + lipoamide ⇌ (R)-dihydrolipoamide + NAD(+)  (intracellular)
   Genes: MetaCyc_GHJG_871_MONOMER

267. MNXR26379_i, EC 1.17.1.4
   2 H(+) + NADH(2-) + urate ⇌ 9H-xanthine + H2O + NAD(+)  (intracellular)

268. fluoroacetaldehyde:NAD+ oxidoreductase, EC 1.2.1.69
   H2O + fluoroacetaldehyde + NAD(+) ⇌ 2 H(+) + NADH(2-) + fluoroacetate  (intracellular)

269. MNXR23954_i, EC 1.3.1.9
   H(+) + NADH(2-) + a trans hexadecenoyl-[acp] ⇌ a palmitoyl-[acp] + NAD(+)  (intracellular)

270. MNXR23953_i, EC 1.3.1.9
   H(+) + NADH(2-) + a trans tetradec-2-enoyl-[acp] ⇌ a myristoyl-[acp] + NAD(+)  (intracellular)

271. MNXR23952_i, EC 1.3.1.9
   H(+) + NADH(2-) + a trans dodec-2-enoyl-[acp] ⇌ a dodecanoyl-[acp] + NAD(+)  (intracellular)

272. MNXR23951_i, EC 1.3.1.9
   H(+) + NADH(2-) + a trans-Δ2-decenoyl-[acp] ⇌ a decanoyl-[acp] + NAD(+)  (intracellular)

273. MNXR23950_i, EC 1.3.1.9
   H(+) + NADH(2-) + a trans oct-2-enoyl-[acp] ⇌ an octanoyl-[acp] + NAD(+)  (intracellular)

274. MNXR23949_i, EC 1.3.1.9
   H(+) + NADH(2-) + a trans hex-2-enoyl-[acp] ⇌ a hexanoyl-[acp] + NAD(+)  (intracellular)

275. NADH:hydrogen-peroxide oxidoreductase, EC 1.11.1.1, 1.11.1.2, 1.11.1.5, 1.11.1.6, 1.11.1.7
   2 H2O + NAD(+) ⇌ H(+) + NADH(2-) + hydrogen peroxide  (intracellular)
   Genes: MetaCyc_GHJG_1458_MONOMER

276. MNXR23934_i, EC 1.3.1.9
   H(+) + NADH(2-) + a trans-octadec-2-enoyl-[acp] ⇌ a stearoyl-[acp] + NAD(+)  (intracellular)

277. RXN-13872
   NAD(+) ⇌ cyclic ADP-ribose: C15H20N5O13P2 + nicotinamide  (intracellular)
   Genes: MetaCyc_GHJG_179_MONOMER

278. RXN-13971
   NADP(+) ⇌ cyclic ADP-ribose phosphate: C15H19N5O16P3 + nicotinamide  (intracellular)
   Genes: MetaCyc_GHJG_179_MONOMER

279. RXN-13973
   NADP(+) + nicotinate ⇌ nicotinate-adenine dinucleotide phosphate: C21H23N6O18P3 + nicotinamide  (intracellular)
   Genes: MetaCyc_GHJG_179_MONOMER

280. RXN-13859
   NAD(+) + H2O ⇌ ADP-D-ribose + nicotinamide + H(+)  (intracellular)
   Genes: MetaCyc_GHJG_179_MONOMER

281. RXN-13873
   cyclic ADP-ribose: C15H20N5O13P2 + H2O ⇌ ADP-D-ribose + H(+)  (intracellular)
   Genes: MetaCyc_GHJG_179_MONOMER

282. RXN-13972
   cyclic ADP-ribose phosphate: C15H19N5O16P3 + nicotinate ⇌ nicotinate-adenine dinucleotide phosphate: C21H23N6O18P3  (intracellular)
   Genes: MetaCyc_GHJG_179_MONOMER

283. RXN0-7024
   (-)-ureidoglycolate + NAD(+) ⇌ oxalurate + NADH(2-) + H(+)  (intracellular)

284. MNXR22914_i, EC 1.1.1.1
   H(+) + NADH(2-) + 3-methylthiopropanal ⇌ 3-methylthiopropanol + NAD(+)  (intracellular)
   Genes: MetaCyc_GHJG_70_MONOMER or MetaCyc_GHJG_71_MONOMER

285. MNXR3146_i, EC 1.1.1.86
   H(+) + (S)-2-hydroxy-2-ethyl-3-oxobutanoate + NADPH ⇌ (2R,3R)-2,3-dihydroxy-3-methylpentanoate + NADP(+)  (intracellular)

286. GTP 7,8-8,9-dihydrolase, EC 3.5.4.16
   H2O + GTP ⇌ H(+) + formate + 7,8-dihydroneopterin 3'-triphosphate(4-)  (intracellular)
   Genes: MetaCyc_GHJG_906_MONOMER

287. Formyl-L-methionyl peptide amidohydrolase, EC 3.5.1.88
   H2O + formyl-L-methionyl peptide ⇌ H(+) + formate + methionyl peptide  (intracellular)
   Genes: MetaCyc_GHJG_794_MONOMER or MetaCyc_GHJG_1741_MONOMER

288. MNXR37108_i, EC 6.3.2.17
   a tetrahydrofolate-glutamate + ATP + L-glutamate ⇌ a tetrahydrofolate-glutamate + ADP + phosphate  (intracellular)
   Genes: MetaCyc_GHJG_749_MONOMER or MetaCyc_GHJG_905_MONOMER

289. MNXR21398_i
   H(+) + H2O + undecaprenyldiphospho-N-acetyl-(N-acetylglucosaminyl)muramoyl-L-alanyl-D-isoglutaminyl-L-lysyl-D-alanyl-D-alanine ⇌ H(+) + undecaprenyldiphosphonato-N-acetyl-(N-acetylglucosaminyl)muramoyl-L-alanyl-gamma-D-glutamyl-L-lysyl-D-alanyl-D-alanine + NH4(+)  (intracellular)

290. MNXR21402_i
   N-acetylmuramoyl-L-alanyl-D-isoglutaminyl-N-(β-D-asparatyl)-L-lysyl-D-alanine-diphosphoundecaprenyl-N-acetylglucosamine + NH4(+) ⇌ N-acetylmuramoyl-L-alanyl-D-isoglutaminyl-N-(β-D-asparaginyl)-L-lysyl-D-alanine-diphosphoundecaprenyl-N-acetylglucosamine + H2O  (intracellular)

291. MNXR62355_i, EC 2.4.1.129
   H(+) + a peptidoglycan dimer (tetrapeptide) + Undecaprenyl diphosphate ⇌ 2 N-acetylmuramoyl-L-alanyl-D-isoglutaminyl-N-(β-D-asparaginyl)-L-lysyl-D-alanine-diphosphoundecaprenyl-N-acetylglucosamine  (intracellular)

292. MNXR21404_i
   H(+) + N-acetylmuramoyl-L-alanyl-D-glutamyl-L-lysyl-D-alanine-diphosphoundecaprenyl-N-acetylglucosamine + NH4(+) ⇌ H(+) + N-acetylmuramoyl-L-alanyl-D-isoglutaminyl-L-lysyl-D-alanyl-diphosphoundecaprenyl-N-acetylglucosamine + H2O  (intracellular)

293. MNXR21403_i, EC 6.3.1.12
   H(+) + N-acetylmuramoyl-L-alanyl-D-isoglutaminyl-N-(β-D-asparatyl)-L-lysyl-D-alanine-diphosphoundecaprenyl-N-acetylglucosamine + ADP + phosphate ⇌ N-acetylmuramoyl-L-alanyl-D-isoglutaminyl-L-lysyl-D-alanyl-diphosphoundecaprenyl-N-acetylglucosamine + ATP + D-aspartate(1-)  (intracellular)

294. MNXR57681_i, EC 3.5.1.-, 3.5.1.19
   pyrazinecarboxamide + H2O ⇌ pyrazine-2-carboxylate + NH4(+)  (intracellular)
   Genes: MetaCyc_GHJG_1591_MONOMER

295. Monocarboxylic acid amide amidohydrolase, EC 3.5.1.4
   H2O + monocarboxylic acid amide ⇌ H(+) + NH4(+) + fatty acid anion  (intracellular)
   Genes: MetaCyc_GHJG_1766_MONOMER or MetaCyc_GHJG_822_MONOMER

296. 1,2-Diacyl-sn-glycerol acylhydrolase, EC 3.1.1.-, 3.1.1.3
   H2O + 1,2-diacyl-sn-glycerol ⇌ H(+) + 2-acylglycerol + fatty acid anion  (intracellular)

297. MNXR63184_i
   2-acylglycerol ⇌ a monoacylglycerol  (intracellular)

298. Acyl phosphate phosphohydrolase, EC 3.6.1.7
   H(+) + fatty acid anion + phosphate ⇌ acyl monophosphate + H2O  (intracellular)
   Genes: MetaCyc_GHJG_368_MONOMER

299. MNXR61525_i, EC 2.4.1.129
   undecaprenyldiphosphonato-N-acetyl-(N-acetylglucosaminyl)muramoyl-L-alanyl-gamma-D-glutamyl-L-lysyl-D-alanyl-D-alanine + peptidoglycan ⇌ peptidoglycan + Undecaprenyl diphosphate  (intracellular)
   Genes: MetaCyc_GHJG_1435_MONOMER

300. MNXR61806_i, EC 3.4.24.32, 3.5.1.28
   H2O + peptidoglycan ⇌ N-acetylmuramate + a peptide  (intracellular)
   Genes: MetaCyc_GHJG_359_MONOMER or MetaCyc_GHJG_565_MONOMER or MetaCyc_GHJG_1583_MONOMER

301. MNXR61767_i, EC 3.4.19.3, 3.4.19.6
   H2O + a 5-oxoprolyl-peptide ⇌ a peptide + 5-oxo-L-prolinate  (intracellular)
   Genes: MetaCyc_GHJG_478_MONOMER

302. MNXR61742_i, EC 3.4.11.15, 3.4.11.20, 3.4.11.21, 3.4.11.3, 3.4.11.6, 3.4.18.1, 3.4.21.-, 3.4.21.1, 3.4.21.10, 3.4.21.100, 3.4.21.102, 3.4.21.103, 3.4.21.106, 3.4.21.107, 3.4.21.108, 3.4.21.109, 3.4.21.112, 3.4.21.117, 3.4.21.118, 3.4.21.12, 3.4.21.19, 3.4.21.2, 3.4.21.20, 3.4.21.25, 3.4.21.26, 3.4.21.3, 3.4.21.34, 3.4.21.35, 3.4.21.36, 3.4.21.37, 3.4.21.39, 3.4.21.4, 3.4.21.48, 3.4.21.49, 3.4.21.50, 3.4.21.53, 3.4.21.57, 3.4.21.59, 3.4.21.61, 3.4.21.62, 3.4.21.63, 3.4.21.64, 3.4.21.65, 3.4.21.66, 3.4.21.67, 3.4.21.70, 3.4.21.71, 3.4.21.76, 3.4.21.78, 3.4.21.79, 3.4.21.80, 3.4.21.81, 3.4.21.82, 3.4.21.90, 3.4.21.91, 3.4.21.92, 3.4.21.93, 3.4.21.94, 3.4.21.96, 3.4.21.97, 3.4.21.99, 3.4.22.1, 3.4.22.10, 3.4.22.15, 3.4.22.16, 3.4.22.2, 3.4.22.25, 3.4.22.27, 3.4.22.3, 3.4.22.30, 3.4.22.31, 3.4.22.32, 3.4.22.33, 3.4.22.34, 3.4.22.35, 3.4.22.37, 3.4.22.38, 3.4.22.39, 3.4.22.41, 3.4.22.42, 3.4.22.43, 3.4.22.44, 3.4.22.46, 3.4.22.47, 3.4.22.48, 3.4.22.50, 3.4.22.51, 3.4.22.52, 3.4.22.6, 3.4.22.67, 3.4.22.7, 3.4.22.8, 3.4.23.1, 3.4.23.12, 3.4.23.16, 3.4.23.18, 3.4.23.19, 3.4.23.2, 3.4.23.20, 3.4.23.21, 3.4.23.22, 3.4.23.23, 3.4.23.24, 3.4.23.25, 3.4.23.26, 3.4.23.28, 3.4.23.29, 3.4.23.3, 3.4.23.30, 3.4.23.31, 3.4.23.32, 3.4.23.34, 3.4.23.40, 3.4.23.41, 3.4.23.42, 3.4.23.44, 3.4.23.47, 3.4.23.49, 3.4.23.5, 3.4.24.1, 3.4.24.11, 3.4.24.12, 3.4.24.15, 3.4.24.17, 3.4.24.18, 3.4.24.20, 3.4.24.21, 3.4.24.22, 3.4.24.23, 3.4.24.24, 3.4.24.25, 3.4.24.26, 3.4.24.27, 3.4.24.28, 3.4.24.29, 3.4.24.30, 3.4.24.31, 3.4.24.33, 3.4.24.34, 3.4.24.35, 3.4.24.36, 3.4.24.37, 3.4.24.38, 3.4.24.39, 3.4.24.40, 3.4.24.41, 3.4.24.42, 3.4.24.43, 3.4.24.44, 3.4.24.45, 3.4.24.46, 3.4.24.47, 3.4.24.48, 3.4.24.49, 3.4.24.50, 3.4.24.51, 3.4.24.52, 3.4.24.53, 3.4.24.54, 3.4.24.6, 3.4.24.60, 3.4.24.61, 3.4.24.62, 3.4.24.63, 3.4.24.65, 3.4.24.66, 3.4.24.67, 3.4.24.69, 3.4.24.72, 3.4.24.73, 3.4.24.74, 3.4.24.78, 3.4.24.81, 3.4.24.83, 3.4.24.85, 3.4.25.1, 5.3.4.1
   protein polypeptide chain ⇌ a peptide  (intracellular)
   Genes: MetaCyc_GHJG_1026_MONOMER or MetaCyc_GHJG_1923_MONOMER or MetaCyc_GHJG_557_MONOMER or MetaCyc_GHJG_558_MONOMER or MetaCyc_GHJG_401_MONOMER or MetaCyc_GHJG_1841_MONOMER

303. MNXR61744_i, EC 3.4.11.18
   H2O + a protein with N-terminal methionine ⇌ L-methionine zwitterion + a peptide  (intracellular)
   Genes: MetaCyc_GHJG_1185_MONOMER

304. MNXR63596_i, EC 1.8.4.11
   thioredoxin + a protein-L-methionine-(S)-S-oxide ⇌ thioredoxin disulfide + H2O + L-methionine zwitterion  (intracellular)
   Genes: MetaCyc_GHJG_1356_MONOMER or MetaCyc_GHJG_445_MONOMER or MetaCyc_GHJG_885_MONOMER

305. 2'-Deoxyribonucleoside diphosphate:oxidized-thioredoxin 2'-oxidoreductase, EC 1.17.4.1
   thioredoxin + ribonucleoside diphosphate ⇌ thioredoxin disulfide + H2O + 2'-deoxyribonucleoside diphosphate  (intracellular)
   Genes: MetaCyc_GHJG_417_MONOMER or MetaCyc_GHJG_419_MONOMER or MetaCyc_GHJG_1205_MONOMER or MetaCyc_GHJG_1206_MONOMER

306. MNXR64198_i
   thioredoxin ⇌ thioredoxin disulfide + 2 e(-)  (intracellular)

307. MNXR61786_i, EC 3.4.21.89
   H2O + a peptide with a leader sequence ⇌ a leader sequence + a peptide  (intracellular)
   Genes: MetaCyc_GHJG_1062_MONOMER or MetaCyc_GHJG_1640_MONOMER

308. MNXR61807_i, EC 3.4.24.-, 3.4.24.55, 3.4.24.76, 3.4.24.77
   H2O + protein polypeptide chain ⇌ a peptide  (intracellular)
   Genes: MetaCyc_GHJG_557_MONOMER or MetaCyc_GHJG_558_MONOMER

309. MNXR61783_i, EC 3.4.21.83, 3.4.24.16, 3.4.24.70
   oligopeptide ⇌ a peptide  (intracellular)
   Genes: MetaCyc_GHJG_557_MONOMER or MetaCyc_GHJG_558_MONOMER or MetaCyc_GHJG_569_MONOMER or MetaCyc_GHJG_1217_MONOMER

310. MNXR61748_i, EC 3.4.11.7
   a peptide + L-glutamate ⇌ a L-glutamyl peptide + H2O  (intracellular)
   Genes: MetaCyc_GHJG_139_MONOMER

311. MNXR61754_i, EC 3.4.14.11
   H2O + protein polypeptide chain ⇌ a peptide + dipeptide  (intracellular)
   Genes: MetaCyc_GHJG_1652_MONOMER

312. MNXR61746_i, EC 3.4.11.4
   H2O + tripeptide ⇌ an L-amino acid + dipeptide  (intracellular)
   Genes: MetaCyc_GHJG_735_MONOMER

313. MNXR36924_i, EC 3.4.13.21
   an L-amino acid + L-aspartate(1-) ⇌ a dipetide with aspartate at N-terminal + H2O  (intracellular)
   Genes: MetaCyc_GHJG_666_MONOMER or MetaCyc_GHJG_897_MONOMER or MetaCyc_GHJG_1819_MONOMER

314. MNXR36926_i, EC 3.4.13.9
   L-proline + an L-amino acid ⇌ a dipeptide with proline at carboxy terminal + H2O  (intracellular)
   Genes: MetaCyc_GHJG_484_MONOMER or MetaCyc_GHJG_1624_MONOMER

315. MNXR62357_i, EC 2.4.1.129
   H(+) + a peptidoglycan dimer (E. faeciums) + Undecaprenyl diphosphate ⇌ 2 N-acetylmuramoyl-L-alanyl-D-isoglutaminyl-N-(β-D-asparaginyl)-L-lysyl-D-alanyl-D-alanine-diphosphoundecaprenyl-N-acetylglucosamine  (intracellular)